SRR9275470.asm1 (Gibbons-Lab/2021_microbiome_course_data): Amino acid metabolism: Valine, Leucine and Isoleucine biosynthesis
Organism: an organism or community that the file does not name
3 reactions and 3 genes.
The model file names no subsystems; reactions are grouped by the subsystem or pathway that their identifiers have in BiGG, VMH, KEGG or MetaCyc, so a group may be only a fragment of its pathway.

1. Acetolactate synthase (step 2) (ACLSb)
   2-(alpha-Hydroxyethyl)thiamine diphosphate + Pyruvate → (S)-2-Acetolactate + Thiamine diphosphate  (cytosol)
   Genes: k141_61_18 or k141_61_19

2. Ketol-acid reductoisomerase (KARI_1)
   (S)-2-Aceto-2-hydroxybutanoate → (R)-3-Hydroxy-3-methyl-2-oxopentanoate  (cytosol)
   Genes: k141_98_56

3. Ketol-acid reductoisomerase, (R)-2,3-Dihydroxy-3-methylpentanoate forming (KARI_23dhmp_1)
   (R)-3-Hydroxy-3-methyl-2-oxopentanoate + H+ + Nicotinamide adenine dinucleotide phosphate - reduced → (R)-2,3-Dihydroxy-3-methylpentanoate + Nicotinamide adenine dinucleotide phosphate  (cytosol)
   Genes: k141_98_56